Cysteine and methionine metabolism in Hoylesella saccharolytica F0055
Subsystem of 1127699.140 (emmamglass/ProbioticsAndWomensHealth), a genome-scale metabolic model of Hoylesella saccharolytica F0055. It holds 20 reactions and 24 genes.
The model file names no subsystems; reactions are grouped by the subsystem or pathway that their identifiers have in BiGG, VMH, KEGG or MetaCyc, so a group may be only a fragment of its pathway.
Identifiers like pje:CRM71_05600 are KEGG genes, often of other species, which seem to stand in for this genome's matching genes.

1. L-Cystine L-Cysteine-Lyase (Deaminating) (rxn01735_c), EC 4.4.1.1, 4.4.1.8
   L-Cystine + H2O <-> Thiocysteine + NH3 + Pyruvate  (cytosol)
   Genes: pje:CRM71_05600

2. Beta-cystathionase (rxn30634_c), EC 4.4.1.8
   (2R)-2-azaniumyl-4-{[(2R)-2-azaniumyl-2-carboxylatoethyl]sulfanyl}butanoate + H2O -> Homocysteine + NH3 + Pyruvate  (cytosol)
   Genes: pje:CRM71_05600

3. 5-Methyltetrahydrofolate:L-homocysteine S-methyltransferase (rxn35345_c), EC 2.1.1.13
   5-Methyltetrahydrofolate + Homocysteine <-> L-Methionine + Tetrahydrofolate  (cytosol)
   Genes: parc:CI960_12965 or daa:AKL17_2636 or pdt:Prede_0762

4. Methionine Adenosyltransferase (rxn28979_c), EC 2.5.1.6
   L-Methionine + H2O + ATP -> Phosphate + PPi + S-Adenosyl-L-methionine + H+  (cytosol)
   Genes: poc:NCTC13071_00616

5. DNA (cytosine-5-)-methyltransferase (rxn35283_c), EC 2.1.1.37
   DNA cytosine + S-Adenosyl-L-methionine <-> DNA 5-methylcytosine + S-Adenosyl-homocysteine + H+  (cytosol)
   Genes: hvn:EI420_19995 or ash:AL1_26540 or dsw:QR90_05065 or mho:MHO_0360

6. S-Adenosyl-L-homocysteine homocysteinylribohydrolase (rxn00143_c), EC 3.2.2.9
   H2O + S-Adenosyl-homocysteine <-> S-Ribosylhomocysteine + Adenine  (cytosol)
   Genes: pro:HMPREF0669_01523

7. 5'-methylthioadenosine nucleosidase (rxn30734_c), EC 3.2.2.16, 3.2.2.9
   5-Methylthioadenosine + H2O <-> 5-Methylthio-D-ribose + Adenine  (cytosol)
   Genes: pro:HMPREF0669_01523

8. S-(5-deoxy-D-ribos-5-yl)-L-homocysteine homocysteine-lyase[(4S)-4,5-dihydroxypentan-2,3-dione-forming] (rxn14169_c), EC 4.4.1.21
   S-Ribosylhomocysteine -> N-(3-Oxododecanoyl)homoserine lactone + Homocysteine  (cytosol)
   Genes: peo:AS203_09225

9. L-methionine:oxidized-thioredoxin S-oxidoreductase (rxn06077_c), EC 1.8.4.13, 1.8.4.14
   H2O + L-Methionine + trdox <-> L-Methionine S-oxide + trdrd  (cytosol)
   Genes: pdt:Prede_0328

10. (R)-2-hydroxyacid:NAD+ oxidoreductase (rxn04934_c), EC 1.1.1.272, 1.1.1.337
   (2R)-3-Sulfolactate + NAD <-> 3-Sulfopyruvate + NADH + H+  (cytosol)
   Genes: toh:BCB71_04030

11. L-Cysteate:2-oxoglutarate aminotransferase (rxn33740_c), EC 2.6.1.1
   L-Cysteate + 2-Oxoglutarate <-> L-Glutamate + 3-Sulfopyruvate  (cytosol)
   Genes: pru:PRU_1300 or pru:PRU_1914

12. 3-Sulfino-L-Alanine:2-Oxoglutarate Aminotransferase (rxn33295_c), EC 2.6.1.1
   3-Sulfinoalanine + 2-Oxoglutarate <-> 3-Sulfinopyruvate + L-Glutamate  (cytosol)
   Genes: pru:PRU_1300 or pru:PRU_1914

13. CGT (rxn34671_c), EC 2.6.1.1, 2.6.1.3
   Mercaptopyruvate + L-Glutamate <-> 2-Oxoglutarate + L-Cysteine  (cytosol)
   Genes: pru:PRU_1300 or pru:PRU_1914

14. L-Cysteine Hydrogen-Sulfide-Lyase (Deaminating; Pyruvate-Forming) (rxn33352_c), EC 4.1.99.1, 4.4.1.1, 4.4.1.28
   L-Cysteine + H2O -> NH3 + H2S + Pyruvate + H+  (cytosol)
   Genes: pje:CRM71_05600 or mja:MJ_1025

15. Cysteine Synthase (rxn32343_c), EC 2.5.1.47, 2.5.1.65
   H2S + O-Acetyl-L-serine -> Acetate + L-Cysteine  (cytosol)
   Genes: pfla:Pflav_073950 or pdn:HMPREF9137_0236

16. O-Acetyl-L-Homoserine:Hydrogen Sulfide S-(3-Amino-3-Carboxypropyl)Transferase (rxn35281_c), EC 2.5.1.49, 4.2.99.10
   H2S + O-Acetyl-L-homoserine -> Acetate + Homocysteine  (cytosol)
   Genes: pje:CRM71_05605

17. Homoserine O-Succinyltransferase (rxn33981_c), EC 2.3.1.46
   L-Homoserine + Succinyl-CoA -> O-Succinyl-L-homoserine + CoA  (cytosol)
   Genes: pru:PRU_0609

18. Acetyl-CoA:L-homoserine O-acetyltransferase (rxn01303_c), EC 2.3.1.31
   Acetyl-CoA + L-Homoserine -> O-Acetyl-L-homoserine + CoA  (cytosol)
   Genes: pru:PRU_0609

19. Serine Acetyltransferase (rxn27109_c), EC 2.3.1.30
   Acetyl-CoA + L-Serine <-> O-Acetyl-L-serine + CoA  (cytosol)
   Genes: mpl:Mpal_1220 or ajo:RZ95_16635 or pdt:Prede_1701

20. L-Serine hydro-lyase (deaminating) (rxn00426_c), EC 4.3.1.17
   L-Serine <-> Dehydroalanine + H2O  (cytosol)
   Genes: poc:NCTC13071_01660

Genes: pje:CRM71_05600, mja:MJ_1025, toh:BCB71_04030, pru:PRU_1300, pru:PRU_1914, pru:PRU_0609, mpl:Mpal_1220, ajo:RZ95_16635, pdt:Prede_1701, poc:NCTC13071_00616, hvn:EI420_19995, ash:AL1_26540, dsw:QR90_05065, mho:MHO_0360, pfla:Pflav_073950, pdn:HMPREF9137_0236, pro:HMPREF0669_01523, pje:CRM71_05605, parc:CI960_12965, daa:AKL17_2636, pdt:Prede_0762, pdt:Prede_0328, poc:NCTC13071_01660, peo:AS203_09225